AGORA2 Escherichia coli P0299438 2: Butanoate metabolism
Organism: Escherichia coli P0299438 2
9 reactions and 10 genes.

1. (S)-3-Hydroxybutanoyl-coa[c] 3-epimerase, EC 5.1.2.3
   (S)-3-hydroxybutanoyl-CoA(4-) <-> (R)-3-hydroxybutanoyl-CoA(4-)  (cytosol)
   Genes: ECP02994382_RS12250 or ECP02994382_RS20375
   MetaNetX MNXR6494

2. Acetyl-CoA:acetoacetyl-CoA transferase, reversible, EC 2.8.3.8
   Acetoacetyl-CoA + Acetate <-> Acetoacetate + Acetyl-CoA  (cytosol)
   Genes: (ECP02994382_RS07820 or ECP02994382_RS11620) and (ECP02994382_RS07820 or ECP02994382_RS11625)
   MetaNetX MNXR340

3. (R)-3-Hydroxybutanoate:NAD+ oxidoreductase, EC 1.1.1.30
   (R)-3-hydroxybutyrate + Nicotinamide adenine dinucleotide <-> Acetoacetate + proton + Nicotinamide adenine dinucleotide - reduced  (cytosol)
   Genes: ECP02994382_RS14460
   MetaNetX MNXR943

4. Acetyl-CoA:butyrate-CoA transferase, reversible, EC 2.8.3.8
   Acetate + Butanoyl-CoA <-> Acetyl-CoA + Butyrate  (cytosol)
   Genes: (ECP02994382_RS11625 or ECP02994382_RS07820) and (ECP02994382_RS11620 or ECP02994382_RS07820)
   MetaNetX MNXR980

5. glutaryl-CoA dehydrogenase, EC 1.3.8.6
   Flavin adenine dinucleotide oxidized + glutaryl-CoA(5-) + proton -> crotonoyl-CoA(4-) + Carbon dioxide + Flavin adenine dinucleotide reduced  (cytosol)
   MetaNetX MNXR83034

6. acyl-CoA dehydrogenase (butanoyl-CoA), EC 1.3.8.1
   crotonoyl-CoA(4-) + proton + Nicotinamide adenine dinucleotide - reduced <-> Butanoyl-CoA + Nicotinamide adenine dinucleotide  (cytosol)
   Genes: ECP02994382_RS00240
   MetaNetX MNXR410

7. malate decarboxylating oxidoreductase (decarboxylating), EC 1.1.1.83
   D-Malate + Nicotinamide adenine dinucleotide -> Carbon dioxide + Nicotinamide adenine dinucleotide - reduced + Pyruvate  (cytosol)
   Genes: ECP02994382_RS08380 and ECP02994382_RS08380
   MetaNetX MNXR3382

8. succinate-semialdehyde dehydrogenase (NAD), reversible, EC 1.2.1.16, 1.2.1.24
   Water + Nicotinamide adenine dinucleotide + Succinic semialdehyde <-> 2 proton + Nicotinamide adenine dinucleotide - reduced + Succinate  (cytosol)
   Genes: ECP02994382_RS07100
   MetaNetX MNXR4909

9. succinate-semialdehyde dehydrogenase (NADP), reversible, EC 1.2.1.16
   Water + Nicotinamide adenine dinucleotide phosphate + Succinic semialdehyde <-> 2 proton + Nicotinamide adenine dinucleotide phosphate - reduced + Succinate  (cytosol)
   Genes: ECP02994382_RS14070
   MetaNetX MNXR4910

Genes: ECP02994382_RS12250, ECP02994382_RS20375, ECP02994382_RS07820, ECP02994382_RS11620, ECP02994382_RS11625, ECP02994382_RS00240, ECP02994382_RS14460, ECP02994382_RS08380, ECP02994382_RS07100, ECP02994382_RS14070